oleate biosynthesis IV (anaerobic) in Lachnospiraceae bacterium
Subsystem of Generated by homology with MetaCyc database (JunGeng/Microbiota-D3), a genome-scale metabolic model of Lachnospiraceae bacterium. It holds 3 reactions and 1 gene.

1. (2E,5Z)-tetradeca-2,5-dienoyl-[acp] reductase (RXN-16620), EC 1.3.1.9
   2E-5Z-tetradeca-2-5-dienoyl-ACPs + NADH + H+ → 5Z-tetradec-5-enoyl-ACPs + NAD+  (system)
   Genes: WP_009254855.1

2. (2E,7Z)-hexadeca-2,7-dienoyl-[acp] (RXN-16624), EC 1.3.1.9
   2E-7Z-hexadeca-2-7-dienoyl-ACPs + NADH + H+ → 7Z-hexadec-7-enoyl-ACPs + NAD+  (system)
   Genes: WP_009254855.1

3. (2E,9Z)-octadeca-2,9-dienoyl-[acp] reductase (RXN-16628), EC 1.3.1.9
   2E-9Z-octadeca-2-9-dienoyl-ACPs + NADH + H+ → NAD+ + O-(S-(9Z)-octadecenoylpantetheine-4'-phosphoryl)-L-serine residue  (system)
   Genes: WP_009254855.1